AGORA2 Staphylococcus epidermidis NIHLM095: Histidine metabolism
Organism: Staphylococcus epidermidis NIHLM095
13 reactions and 18 genes.

1. ATP phosphoribosyltransferase, EC 2.4.2.17
   ATP + 5-Phospho-alpha-D-ribose 1-diphosphate -> Diphosphate + 1-(5-Phosphoribosyl)-ATP  (cytosol)
   Genes: 979199.3.1791_2.peg

2. phosphoribosyl-ATP pyrophosphatase, EC 3.6.1.31
   H2O + 1-(5-Phosphoribosyl)-ATP -> H+ + Diphosphate + 1-(5-Phosphoribosyl)-AMP  (cytosol)
   Genes: 979199.3.1798_5_4.peg

3. phosphoribosyl-AMP cyclohydrolase, EC 3.5.4.19
   H2O + 1-(5-Phosphoribosyl)-AMP -> 1-(5-Phosphoribosyl)-5-[(5-phosphoribosylamino)methylideneamino]imidazole-4-carboxamide  (cytosol)
   Genes: 979199.3.1798_5_4.peg

4. 1-(5-phosphoribosyl)-5-[(5-phosphoribosylamino)methylideneamino)imidazole-4-carboxamide isomerase, EC 5.3.1.16
   1-(5-Phosphoribosyl)-5-[(5-phosphoribosylamino)methylideneamino]imidazole-4-carboxamide <-> 5-[(5-phospho-1-deoxyribulos-1-ylamino)methylideneamino]-1-(5-phosphoribosyl)imidazole-4-carboxamide  (cytosol)
   Genes: 979199.3.1796_6.peg

5. Imidazole-glycerol-3-phosphate synthase, EC 2.4.2.-
   L-glutamine + 5-[(5-phospho-1-deoxyribulos-1-ylamino)methylideneamino]-1-(5-phosphoribosyl)imidazole-4-carboxamide -> 5-Amino-1-(5-Phospho-D-ribosyl)imidazole-4-carboxamide + D-erythro-1-(Imidazol-4-yl)glycerol 3-phosphate + L-glutamate + H+  (cytosol)
   Genes: 979199.3.1795_7.peg

6. imidazoleglycerol-phosphate dehydratase, EC 4.2.1.19
   D-erythro-1-(Imidazol-4-yl)glycerol 3-phosphate -> H2O + 3-(Imidazol-4-yl)-2-oxopropyl phosphate  (cytosol)
   Genes: 979199.3.1794_8.peg

7. formimidoylglutamase, EC 3.5.3.8
   N-Formimidoyl-L-glutamate + H2O + H+ -> Formamide + L-glutamate  (cytosol)
   Genes: HMPREF9995_RS01175 or HMPREF9995_RS01295

8. histidinol dehydrogenase, EC 1.1.1.23
   H2O + L-Histidinol + 2 NAD+ -> 3 H+ + L-histidine + 2 NADH  (cytosol)
   Genes: 979199.3.1793_15.peg

9. L-histidinol:NAD+ oxidoreductase
   L-Histidinol + NAD+ <-> H+ + L-Histidinal + NADH  (cytosol)
   Genes: (WP_002470285.1 or HMPREF9995_RS08835) or (HMPREF9995_RS08835 or WP_002470285.1)

10. L-histidinal:NAD+ oxidoreductase
   H2O + L-Histidinal + NAD+ -> 2 H+ + L-histidine + NADH  (cytosol)
   Genes: (HMPREF9995_RS08835 or WP_002470285.1) or (WP_002470285.1 or HMPREF9995_RS08835)

11. Imidazole Acetaldeyde Dehydrogenase, EC 1.2.1.3
   H2O + imidazole-4-acetaldehyde + NAD+ -> 2 H+ + imidazol-4-ylacetate + NADH  (cytosol)
   Genes: WP_001831598.1 or WP_002474841.1 or HMPREF9995_RS09365 or WP_002468098.1 or HMPREF9995_RS10855 or WP_002494223.1

12. iad[c] amidohydrolase, EC 3.5.1.4
   H2O + Indole-3-acetamide -> indole-3-acetate + Ammonium  (cytosol)
   Genes: HMPREF9995_RS09095

13. N-Formyl-L-aspartate amidohydrolase
   H2O + N-Formyl-L-aspartate <-> L-aspartate + Formate  (cytosol)
   Genes: HMPREF9995_RS09375